Biosynthesis of secondary metabolites - Amylibacter sp. IMCC11727 (part 1 of 2)
KEGG pathway amyl01110
Organism: Amylibacter sp. IMCC11727 (Prokaryotes > Bacteria > Alphaproteobacteria > Amylibacter)
Projected from a reference pathway through KEGG orthologs, so not all of it need apply to this organism.
Only part of this genome's gene assignments is listed here.
Class: Pathway map

Valine/isoleucine biosynthesis, pyruvate => valine / 2-oxobutanoate => isoleucine (module M00019, complete in this genome):
Step 1: Pyruvate <=> (S)-2-Acetolactate. (S)-2-Acetolactate + CO2 <=> 2 Pyruvate (R00226, EC 2.2.1.6). Catalysed by acetolactate synthase I/III small subunit: ilvN (QBD29_09540).
Step 2: (S)-2-Acetolactate <=> 3-Hydroxy-3-methyl-2-oxobutanoic acid (R05071, EC 1.1.1.86). Catalysed by ketol-acid reductoisomerase: ilvC (QBD29_11935).
Step 3: 3-Hydroxy-3-methyl-2-oxobutanoic acid <=> (R)-2,3-Dihydroxy-3-methylbutanoate. (R)-2,3-Dihydroxy-3-methylbutanoate + NADP+ <=> 3-Hydroxy-3-methyl-2-oxobutanoic acid + NADPH + H+ (R04440, EC 1.1.1.86). Catalysed by ketol-acid reductoisomerase: ilvC.
* Alternative to steps 2-3: (S)-2-Acetolactate => (R)-2,3-Dihydroxy-3-methylbutanoate. (R)-2,3-Dihydroxy-3-methylbutanoate + NADP+ <=> (S)-2-Acetolactate + NADPH + H+ (R04439, EC 1.1.1.86). Catalysed by ketol-acid reductoisomerase: ilvC.
Step 4: (R)-2,3-Dihydroxy-3-methylbutanoate <=> 3-Methyl-2-oxobutanoic acid. (R)-2,3-Dihydroxy-3-methylbutanoate <=> 3-Methyl-2-oxobutanoic acid + H2O (R04441, EC 4.2.1.9). Catalysed by dihydroxy-acid dehydratase: ilvD (QBD29_14400).
Step 5: 3-Methyl-2-oxobutanoic acid <=> L-Valine. L-Valine + 2-Oxoglutarate <=> 3-Methyl-2-oxobutanoic acid + L-Glutamate (R01214, EC 2.6.1.42). Catalysed by branched-chain amino acid aminotransferase: QBD29_04840.
Step 6: New starting compound: 2-Oxobutanoate <=> (S)-2-Aceto-2-hydroxybutanoate. Pyruvate + 2-Oxobutanoate <=> (S)-2-Aceto-2-hydroxybutanoate + CO2 (R08648, EC 2.2.1.6). Catalysed by acetolactate synthase I/III small subunit: ilvN.
Step 7: (S)-2-Aceto-2-hydroxybutanoate <=> (R)-3-Hydroxy-3-methyl-2-oxopentanoate (R05069, EC 1.1.1.86). Catalysed by ketol-acid reductoisomerase: ilvC.
Step 8: (R)-3-Hydroxy-3-methyl-2-oxopentanoate <=> (R)-2,3-Dihydroxy-3-methylpentanoate. (R)-2,3-Dihydroxy-3-methylpentanoate + NADP+ <=> (R)-3-Hydroxy-3-methyl-2-oxopentanoate + NADPH + H+ (R05068, EC 1.1.1.86). Catalysed by ketol-acid reductoisomerase: ilvC.
Step 9: (R)-2,3-Dihydroxy-3-methylpentanoate <=> (S)-3-Methyl-2-oxopentanoic acid. (R)-2,3-Dihydroxy-3-methylpentanoate <=> (S)-3-Methyl-2-oxopentanoic acid + H2O (R05070, EC 4.2.1.9). Catalysed by dihydroxy-acid dehydratase: ilvD.
Step 10: (S)-3-Methyl-2-oxopentanoic acid <=> L-Isoleucine. L-Isoleucine + 2-Oxoglutarate <=> (S)-3-Methyl-2-oxopentanoic acid + L-Glutamate (R02199, EC 2.6.1.42). Catalysed by branched-chain amino acid aminotransferase: QBD29_04840.

C5 isoprenoid biosynthesis, non-mevalonate pathway (module M00096, complete in this genome):
Step 1: D-Glyceraldehyde 3-phosphate + Pyruvate <=> 1-Deoxy-D-xylulose 5-phosphate. Pyruvate + D-Glyceraldehyde 3-phosphate <=> 1-Deoxy-D-xylulose 5-phosphate + CO2 (R05636, EC 2.2.1.7). Catalysed by 1-deoxy-D-xylulose-5-phosphate synthase: dxs (QBD29_00595).
Step 2: 1-Deoxy-D-xylulose 5-phosphate <=> 2-C-Methyl-D-erythritol 4-phosphate. 2-C-Methyl-D-erythritol 4-phosphate + NADP+ <=> 1-Deoxy-D-xylulose 5-phosphate + NADPH + H+ (R05688, EC 1.1.1.267). Catalysed by 1-deoxy-D-xylulose-5-phosphate reductoisomerase: dxr (QBD29_11265).
Step 3: 2-C-Methyl-D-erythritol 4-phosphate <=> 4-(Cytidine 5'-diphospho)-2-C-methyl-D-erythritol. Reaction R05633.
Step 4: 4-(Cytidine 5'-diphospho)-2-C-methyl-D-erythritol <=> 2-Phospho-4-(cytidine 5'-diphospho)-2-C-methyl-D-erythritol. Reaction R05634.
Step 5: 2-Phospho-4-(cytidine 5'-diphospho)-2-C-methyl-D-erythritol <=> 2-C-Methyl-D-erythritol 2,4-cyclodiphosphate. Reaction R05637.
Step 6: 2-C-Methyl-D-erythritol 2,4-cyclodiphosphate <=> 1-Hydroxy-2-methyl-2-butenyl 4-diphosphate. 2-C-Methyl-D-erythritol 2,4-cyclodiphosphate + 2 Reduced ferredoxin <=> 1-Hydroxy-2-methyl-2-butenyl 4-diphosphate + H2O + 2 Oxidized ferredoxin (R08689, EC 1.17.7.1). Catalysed by (E)-4-hydroxy-3-methylbut-2-enyl-diphosphate synthase: ispG (QBD29_11695). Alternatively: 1-Hydroxy-2-methyl-2-butenyl 4-diphosphate + H2O + Oxidized flavodoxin <=> 2-C-Methyl-D-erythritol 2,4-cyclodiphosphate + Reduced flavodoxin (R10859, EC 1.17.7.3). Catalysed by (E)-4-hydroxy-3-methylbut-2-enyl-diphosphate synthase: ispG.
Step 7: 1-Hydroxy-2-methyl-2-butenyl 4-diphosphate <=> Isopentenyl diphosphate. 1-Hydroxy-2-methyl-2-butenyl 4-diphosphate + 2 Reduced ferredoxin + 2 H+ <=> Isopentenyl diphosphate + 2 Oxidized ferredoxin + H2O (R05884, EC 1.17.7.4). Catalysed by 4-hydroxy-3-methylbut-2-en-1-yl diphosphate reductase: ispH (QBD29_03640).
Step 8: Isopentenyl diphosphate <=> Dimethylallyl diphosphate (R01123, EC 5.3.3.2). Catalysed by isopentenyl-diphosphate Delta-isomerase: idi (QBD29_17100).

Shikimate pathway, phosphoenolpyruvate + erythrose-4P => chorismate (module M00022, complete in this genome):
Step 1: Phosphoenolpyruvate + D-Erythrose 4-phosphate <=> 2-Dehydro-3-deoxy-D-arabino-heptonate 7-phosphate. Phosphoenolpyruvate + D-Erythrose 4-phosphate + H2O <=> 2-Dehydro-3-deoxy-D-arabino-heptonate 7-phosphate + Orthophosphate (R01826, EC 2.5.1.54). Catalysed by 3-deoxy-7-phosphoheptulonate synthase: QBD29_05085.
Step 2: 2-Dehydro-3-deoxy-D-arabino-heptonate 7-phosphate <=> 3-Dehydroquinate. 2-Dehydro-3-deoxy-D-arabino-heptonate 7-phosphate <=> 3-Dehydroquinate + Orthophosphate (R03083, EC 4.2.3.4). Catalysed by 3-dehydroquinate synthase: aroB (QBD29_09300).
Step 3: 3-Dehydroquinate <=> 3-Dehydroshikimate. 3-Dehydroquinate <=> 3-Dehydroshikimate + H2O (R03084, EC 4.2.1.10). Catalysed by 3-dehydroquinate dehydratase II: aroQ (QBD29_10425).
Step 4: 3-Dehydroshikimate <=> Shikimate. Reaction R02413.
Step 5: Shikimate <=> Shikimate 3-phosphate. Reaction R02412.
Step 6: Shikimate 3-phosphate <=> 5-O-(1-Carboxyvinyl)-3-phosphoshikimate. Phosphoenolpyruvate + Shikimate 3-phosphate <=> Orthophosphate + 5-O-(1-Carboxyvinyl)-3-phosphoshikimate (R03460, EC 2.5.1.19). Catalysed by 3-phosphoshikimate 1-carboxyvinyltransferase: aroA (QBD29_15735).
Step 7: 5-O-(1-Carboxyvinyl)-3-phosphoshikimate <=> Chorismate. 5-O-(1-Carboxyvinyl)-3-phosphoshikimate <=> Chorismate + Orthophosphate (R01714, EC 4.2.3.5). Catalysed by chorismate synthase: aroC (QBD29_16630).

Tryptophan biosynthesis, chorismate => tryptophan (module M00023, complete in this genome):
Step 1: Chorismate <=> Anthranilate. Chorismate + Ammonia <=> Anthranilate + Pyruvate + H2O (R00985, EC 4.1.3.27). Catalysed by anthranilate synthase component I: trpE (QBD29_10105); anthranilate synthase component II: QBD29_10115. Alternatively: Chorismate + L-Glutamine <=> Anthranilate + Pyruvate + L-Glutamate (R00986, EC 4.1.3.27). Catalysed by anthranilate synthase component I: trpE; anthranilate synthase component II: QBD29_10115.
Step 2: Anthranilate <=> N-(5-Phospho-D-ribosyl)anthranilate. N-(5-Phospho-D-ribosyl)anthranilate + Diphosphate <=> Anthranilate + 5-Phospho-alpha-D-ribose 1-diphosphate (R01073, EC 2.4.2.18). Catalysed by anthranilate phosphoribosyltransferase: trpD (QBD29_10120).
Step 3: N-(5-Phospho-D-ribosyl)anthranilate <=> 1-(2-Carboxyphenylamino)-1-deoxy-D-ribulose 5-phosphate. Reaction R03509.
Step 4: 1-(2-Carboxyphenylamino)-1-deoxy-D-ribulose 5-phosphate <=> Indoleglycerol phosphate. 1-(2-Carboxyphenylamino)-1-deoxy-D-ribulose 5-phosphate <=> Indoleglycerol phosphate + CO2 + H2O (R03508, EC 4.1.1.48). Catalysed by indole-3-glycerol phosphate synthase: trpC (QBD29_10125).
Step 5: Indoleglycerol phosphate <=> L-Tryptophan. L-Serine + Indoleglycerol phosphate <=> L-Tryptophan + D-Glyceraldehyde 3-phosphate + H2O (R02722, EC 4.2.1.20). Catalysed by tryptophan synthase alpha chain: trpA (QBD29_11020); tryptophan synthase beta chain: trpB (QBD29_15675).

Leucine biosynthesis, 2-oxoisovalerate => 2-oxoisocaproate (module M00432, complete in this genome):
Step 1: 3-Methyl-2-oxobutanoic acid + Acetyl-CoA <=> alpha-Isopropylmalate. alpha-Isopropylmalate + CoA <=> Acetyl-CoA + 3-Methyl-2-oxobutanoic acid + H2O (R01213, EC 2.3.3.13). Catalysed by 2-isopropylmalate synthase: cimA (QBD29_12320).
Step 2: alpha-Isopropylmalate <=> (2R,3S)-3-Isopropylmalate. alpha-Isopropylmalate <=> 2-Isopropylmaleate + H2O (R03968, EC 4.2.1.33). Catalysed by 3-isopropylmalate/(R)-2-methylmalate dehydratase large subunit: leuC (QBD29_01930); 3-isopropylmalate/(R)-2-methylmalate dehydratase small subunit: leuD (QBD29_01925). Then: (2R,3S)-3-Isopropylmalate <=> 2-Isopropylmaleate + H2O (R04001, EC 4.2.1.33). Catalysed by 3-isopropylmalate/(R)-2-methylmalate dehydratase large subunit: leuC; 3-isopropylmalate/(R)-2-methylmalate dehydratase small subunit: leuD.
Step 3: (2R,3S)-3-Isopropylmalate => 4-Methyl-2-oxopentanoate. (2R,3S)-3-Isopropylmalate + NAD+ <=> (2S)-2-Isopropyl-3-oxosuccinate + NADH + H+ (R04426, EC 1.1.1.85). Catalysed by 3-isopropylmalate dehydrogenase: leuB (QBD29_01900). Then: 4-Methyl-2-oxopentanoate + CO2 <=> (2S)-2-Isopropyl-3-oxosuccinate (R01652). Non-enzymatic.

Histidine biosynthesis, PRPP => histidine (module M00026, partly present):
Step 1: 5-Phospho-alpha-D-ribose 1-diphosphate <=> 1-(5-Phospho-D-ribosyl)-ATP. 1-(5-Phospho-D-ribosyl)-ATP + Diphosphate <=> ATP + 5-Phospho-alpha-D-ribose 1-diphosphate (R01071, EC 2.4.2.17). Catalysed by ATP phosphoribosyltransferase: hisG (QBD29_14740).
Step 2: 1-(5-Phospho-D-ribosyl)-ATP <=> Phosphoribosyl-AMP. Reaction R04035.
Step 3: Phosphoribosyl-AMP <=> 5-(5-Phospho-D-ribosylaminoformimino)-1-(5-phosphoribosyl)-imidazole-4-carboxamide. Phosphoribosyl-AMP + H2O <=> 5-(5-Phospho-D-ribosylaminoformimino)-1-(5-phosphoribosyl)-imidazole-4-carboxamide (R04037, EC 3.5.4.19). Catalysed by phosphoribosyl-AMP cyclohydrolase: hisI (QBD29_09925).
Step 4: 5-(5-Phospho-D-ribosylaminoformimino)-1-(5-phosphoribosyl)-imidazole-4-carboxamide <=> N-(5'-Phospho-D-1'-ribulosylformimino)-5-amino-1-(5''-phospho-D-ribosyl)-4-imidazolecarboxamide (R04640, EC 5.3.1.16). Catalysed by phosphoribosylformimino-5-aminoimidazole carboxamide ribotide isomerase: hisA (QBD29_08950).
Step 5: N-(5'-Phospho-D-1'-ribulosylformimino)-5-amino-1-(5''-phospho-D-ribosyl)-4-imidazolecarboxamide <=> D-erythro-1-(Imidazol-4-yl)glycerol 3-phosphate. N-(5'-Phospho-D-1'-ribulosylformimino)-5-amino-1-(5''-phospho-D-ribosyl)-4-imidazolecarboxamide + L-Glutamine <=> D-erythro-1-(Imidazol-4-yl)glycerol 3-phosphate + 1-(5'-Phosphoribosyl)-5-amino-4-imidazolecarboxamide + L-Glutamate (R04558, EC 4.3.2.10). Catalysed by imidazole glycerol-phosphate synthase subunit HisF: hisF (QBD29_08935); imidazole glycerol-phosphate synthase subunit HisH: hisH (QBD29_08960).
Step 6: D-erythro-1-(Imidazol-4-yl)glycerol 3-phosphate <=> 3-(Imidazol-4-yl)-2-oxopropyl phosphate. D-erythro-1-(Imidazol-4-yl)glycerol 3-phosphate <=> 3-(Imidazol-4-yl)-2-oxopropyl phosphate + H2O (R03457, EC 4.2.1.19). Catalysed by imidazoleglycerol-phosphate dehydratase: hisB (QBD29_08965).
Step 7: 3-(Imidazol-4-yl)-2-oxopropyl phosphate <=> L-Histidinol phosphate. Reaction R03243.
Step 8: L-Histidinol phosphate <=> L-Histidinol. Reaction R03013.
Step 9: L-Histidinol <=> L-Histidinal. L-Histidinol + NAD+ <=> L-Histidinal + NADH + H+ (R03012, EC 1.1.1.23). Catalysed by histidinol dehydrogenase: hisD (QBD29_01870).
Step 10: L-Histidinal <=> L-Histidine. L-Histidinal + H2O + NAD+ <=> L-Histidine + NADH + H+ (R01163, EC 1.1.1.23). Catalysed by histidinol dehydrogenase: hisD.

Heme biosynthesis, plants and bacteria, glutamate => heme (module M00121, partly present):
Step 1: L-Glutamate <=> L-Glutamyl-tRNA(Glu). tRNA(Glu) + L-Glutamate + ATP <=> L-Glutamyl-tRNA(Glu) + Diphosphate + AMP (R05578, EC 6.1.1.17). Catalysed by glutamyl-tRNA synthetase: gltX (QBD29_10150), gltX (QBD29_13035).
Step 2: L-Glutamyl-tRNA(Glu) <=> (S)-4-Amino-5-oxopentanoate. Reaction R04109.
Step 3: (S)-4-Amino-5-oxopentanoate <=> 5-Aminolevulinate. Reaction R02272.
Step 4: 5-Aminolevulinate <=> Porphobilinogen. 2 5-Aminolevulinate <=> Porphobilinogen + 2 H2O (R00036, EC 4.2.1.24). Catalysed by porphobilinogen synthase: hemB (QBD29_10085).
Step 5: Porphobilinogen <=> Hydroxymethylbilane. 4 Porphobilinogen + H2O <=> Hydroxymethylbilane + 4 Ammonia (R00084, EC 2.5.1.61). Catalysed by hydroxymethylbilane synthase: hemC (QBD29_17085).
Step 6: Hydroxymethylbilane <=> Uroporphyrinogen III. Hydroxymethylbilane <=> Uroporphyrinogen III + H2O (R03165, EC 4.2.1.75). Catalysed by uroporphyrinogen-III synthase: QBD29_00765.
Step 7: Uroporphyrinogen III <=> Coproporphyrinogen III. Uroporphyrinogen III <=> Coproporphyrinogen III + 4 CO2 (R03197, EC 4.1.1.37). Catalysed by uroporphyrinogen decarboxylase: hemE (QBD29_17090).
Step 8: Coproporphyrinogen III <=> Protoporphyrinogen IX. Coproporphyrinogen III + Oxygen <=> Protoporphyrinogen IX + 2 CO2 + 2 H2O (R03220, EC 1.3.3.3). Catalysed by coproporphyrinogen III oxidase: hemF (QBD29_17095).
Step 9: Protoporphyrinogen IX => Protoporphyrin. Protoporphyrinogen IX + 3 Acceptor <=> Protoporphyrin + 3 Reduced acceptor (R12605, EC 1.3.99.-). Catalysed by protoporphyrinogen IX oxidase: hemJ (QBD29_01135).
Step 10: Protoporphyrin <=> Heme. Protoporphyrin + Fe2+ <=> Heme + 2 H+ (R00310, EC 4.98.1.1). Catalysed by protoporphyrin/coproporphyrin ferrochelatase: hemH (QBD29_00965).

Siroheme biosynthesis, glutamyl-tRNA => siroheme (module M00846, partly present):
Step 1: L-Glutamyl-tRNA(Glu) <=> (S)-4-Amino-5-oxopentanoate. Reaction R04109.
Step 2: (S)-4-Amino-5-oxopentanoate <=> 5-Aminolevulinate. Reaction R02272.
Step 3: 5-Aminolevulinate <=> Porphobilinogen. Reaction R00036 (hemB), as in step 4 of module M00121.
Step 4: Porphobilinogen <=> Hydroxymethylbilane. Reaction R00084 (hemC), as in step 5 of module M00121.
Step 5: Hydroxymethylbilane <=> Uroporphyrinogen III. Reaction R03165 (QBD29_00765), as in step 6 of module M00121.
Step 6: Uroporphyrinogen III <=> Precorrin 2. 2 S-Adenosyl-L-methionine + Uroporphyrinogen III <=> 2 S-Adenosyl-L-homocysteine + Precorrin 2 (R03194, EC 2.1.1.107). Catalysed by uroporphyrin-III C-methyltransferase / precorrin-2 dehydrogenase / sirohydrochlorin ferrochelatase: cysG (QBD29_11735); uroporphyrin-III C-methyltransferase: cobA (QBD29_12260).
Step 7: Precorrin 2 <=> Sirohydrochlorin. Precorrin 2 + NAD+ <=> Sirohydrochlorin + NADH + H+ (R03947, EC 1.3.1.76). Catalysed by uroporphyrin-III C-methyltransferase / precorrin-2 dehydrogenase / sirohydrochlorin ferrochelatase: cysG.
Step 8: Sirohydrochlorin <=> Siroheme. Siroheme + 2 H+ <=> Fe2+ + Sirohydrochlorin (R02864, EC 4.99.1.4). Catalysed by uroporphyrin-III C-methyltransferase / precorrin-2 dehydrogenase / sirohydrochlorin ferrochelatase: cysG.

Glyoxylate cycle (module M00012, partly present):
Step 1: Acetyl-CoA + Oxaloacetate <=> Citrate. Citrate + CoA <=> Acetyl-CoA + H2O + Oxaloacetate (R00351, EC 2.3.3.1). Catalysed by citrate synthase: gltA (QBD29_10155).
Step 2: Citrate <=> cis-Aconitate. Citrate <=> cis-Aconitate + H2O (R01325, EC 4.2.1.3). Catalysed by aconitate hydratase A / 2-methylisocitrate dehydratase: acnA (QBD29_08850).
Step 3: cis-Aconitate <=> Isocitrate. Isocitrate <=> cis-Aconitate + H2O (R01900, EC 4.2.1.3). Catalysed by aconitate hydratase A / 2-methylisocitrate dehydratase: acnA.
Step 4: Isocitrate <=> Glyoxylate. Reaction R00479.
Step 5: Acetyl-CoA + Glyoxylate <=> (S)-Malate. (S)-Malate + CoA <=> Acetyl-CoA + H2O + Glyoxylate (R00472, EC 2.3.3.9). Catalysed by malate synthase: QBD29_13160.
Step 6: (S)-Malate <=> Oxaloacetate. (S)-Malate + NAD+ <=> Oxaloacetate + NADH + H+ (R00342, EC 1.1.1.37). Catalysed by malate dehydrogenase: mdh (QBD29_06830).

Ornithine-ammonia cycle (module M00978, partly present):
Step 1: Ammonia <=> L-Glutamine. ATP + L-Glutamate + Ammonia <=> ADP + Orthophosphate + L-Glutamine (R00253, EC 6.3.1.2). Catalysed by glutamine synthetase: QBD29_01045, glnT (QBD29_01410), QBD29_07830, QBD29_09035, glnA (QBD29_09745).
Step 2: L-Glutamine <=> Carbamoyl phosphate. 2 ATP + L-Glutamine + HCO3- + H2O <=> 2 ADP + Orthophosphate + L-Glutamate + Carbamoyl phosphate (R00575, EC 6.3.5.5). Catalysed by carbamoyl-phosphate synthase large subunit: carB (QBD29_05885); carbamoyl-phosphate synthase small subunit: carA (QBD29_10480).
Step 3: Carbamoyl phosphate <=> L-Citrulline. Carbamoyl phosphate + L-Ornithine <=> Orthophosphate + L-Citrulline (R01398, EC 2.1.3.3). Catalysed by ornithine carbamoyltransferase: argF (QBD29_13405).
Step 4: L-Citrulline <=> N-(L-Arginino)succinate. ATP + L-Citrulline + L-Aspartate <=> AMP + Diphosphate + N-(L-Arginino)succinate (R01954, EC 6.3.4.5). Catalysed by argininosuccinate synthase: QBD29_00540.
Step 5: N-(L-Arginino)succinate <=> L-Arginine. N-(L-Arginino)succinate <=> Fumarate + L-Arginine (R01086, EC 4.3.2.1). Catalysed by argininosuccinate lyase: argH (QBD29_16225).
Step 6: L-Arginine <=> CO2 + Ammonia. Reaction R13308.

Pantothenate biosynthesis, valine/L-aspartate => pantothenate (module M00119, partly present):
Step 1: L-Valine <=> 3-Methyl-2-oxobutanoic acid. Reaction R01214 (QBD29_04840), as in step 5 of module M00019.
Step 2: 3-Methyl-2-oxobutanoic acid <=> 2-Dehydropantoate. 5,10-Methylenetetrahydrofolate + 3-Methyl-2-oxobutanoic acid + H2O <=> Tetrahydrofolate + 2-Dehydropantoate (R01226, EC 2.1.2.11). Catalysed by 3-methyl-2-oxobutanoate hydroxymethyltransferase: panB (QBD29_13345).
Step 3: 2-Dehydropantoate <=> (R)-Pantoate. Reaction R02472.
Step 4: New starting compound: L-Aspartate <=> beta-Alanine. Reaction R00489.
Step 5: (R)-Pantoate + beta-Alanine <=> Pantothenate. ATP + (R)-Pantoate + beta-Alanine <=> AMP + Diphosphate + Pantothenate (R02473, EC 6.3.2.1). Catalysed by pantoate--beta-alanine ligase: panC (QBD29_13340).

Further reactions:
* 3-Oxo-OPC8-CoA <=> OPC6-CoA. OPC6-CoA + Acetyl-CoA <=> CoA + 3-Oxo-OPC8-CoA (R07891, EC 2.3.1.16). Catalysed by acetyl-CoA acyltransferase: QBD29_07155.
* 3-Oxo-OPC6-CoA <=> OPC4-CoA. OPC4-CoA + Acetyl-CoA <=> CoA + 3-Oxo-OPC6-CoA (R07895, EC 2.3.1.16). Catalysed by acetyl-CoA acyltransferase: QBD29_07155.
* 3-Oxo-OPC4-CoA <=> (+)-7-Isojasmonic acid CoA. (+)-7-Isojasmonic acid CoA + Acetyl-CoA <=> CoA + 3-Oxo-OPC4-CoA (R07899, EC 2.3.1.16). Catalysed by acetyl-CoA acyltransferase: QBD29_07155.
* Acetyl-CoA <=> Acetoacetyl-CoA. 2 Acetyl-CoA <=> CoA + Acetoacetyl-CoA (R00238, EC 2.3.1.16, 2.3.1.9). Catalysed by acetyl-CoA C-acetyltransferase: QBD29_04645, QBD29_06245, QBD29_16270, QBD29_16570; acetyl-CoA acyltransferase: QBD29_07155.
* Glycolate + Oxygen <=> Glyoxylate + Hydrogen peroxide (R00475, EC 1.1.3.15). Catalysed by glycolate dehydrogenase FAD-linked subunit: QBD29_14510; glycolate dehydrogenase iron-sulfur subunit: glcF (QBD29_14495).
* Glycine <=> L-Serine. 5,10-Methylenetetrahydrofolate + Glycine + H2O <=> Tetrahydrofolate + L-Serine (R00945, EC 2.1.2.1). Catalysed by glycine hydroxymethyltransferase: QBD29_04145.
* Glycine <=> Ammonia. Glycine + Tetrahydrofolate + NAD+ <=> 5,10-Methylenetetrahydrofolate + Ammonia + CO2 + NADH + H+ (R01221, EC 1.4.1.27). Catalysed by glycine cleavage system P protein (glycine dehydrogenase): gcvP (QBD29_15540); dihydrolipoyl dehydrogenase: lpdA (QBD29_08455), lpdA (QBD29_10300); glycine cleavage system T protein (aminomethyltransferase): gcvT (QBD29_15530); glycine cleavage system H protein: gcvH (QBD29_15535).
* GTP <=> 2,5-Diamino-6-(5-phospho-D-ribosylamino)pyrimidin-4(3H)-one. GTP + 4 H2O <=> Formate + 2,5-Diamino-6-(5-phospho-D-ribosylamino)pyrimidin-4(3H)-one + 2 Orthophosphate (R00425, EC 3.5.4.25). Catalysed by GTP cyclohydrolase II: ribA (QBD29_02045); 3,4-dihydroxy 2-butanone 4-phosphate synthase / GTP cyclohydrolase II: ribB (QBD29_12630).
* 2,5-Diamino-6-(5-phospho-D-ribosylamino)pyrimidin-4(3H)-one <=> 5-Amino-6-(5'-phosphoribosylamino)uracil. 2,5-Diamino-6-(5-phospho-D-ribosylamino)pyrimidin-4(3H)-one + H2O <=> 5-Amino-6-(5'-phosphoribosylamino)uracil + Ammonia (R03459, EC 3.5.4.26). Catalysed by diaminohydroxyphosphoribosylaminopyrimidine deaminase / 5-amino-6-(5-phosphoribosylamino)uracil reductase: ribD (QBD29_12605).
* 5-Amino-6-(5'-phosphoribosylamino)uracil <=> 5-Amino-6-(5'-phospho-D-ribitylamino)uracil. 5-Amino-6-(5'-phospho-D-ribitylamino)uracil + NADP+ <=> 5-Amino-6-(5'-phosphoribosylamino)uracil + NADPH + H+ (R03458, EC 1.1.1.193). Catalysed by diaminohydroxyphosphoribosylaminopyrimidine deaminase / 5-amino-6-(5-phosphoribosylamino)uracil reductase: ribD.
* D-Ribulose 5-phosphate <=> L-3,4-Dihydroxybutan-2-one 4-phosphate. D-Ribulose 5-phosphate <=> L-3,4-Dihydroxybutan-2-one 4-phosphate + Formate (R07281, EC 4.1.99.12). Catalysed by 3,4-dihydroxy 2-butanone 4-phosphate synthase / GTP cyclohydrolase II: ribB.
* Riboflavin <=> FMN. ATP + Riboflavin <=> ADP + FMN (R00549, EC 2.7.1.26). Catalysed by riboflavin kinase / FMN adenylyltransferase: QBD29_04335.
* FMN <=> FAD. ATP + FMN <=> Diphosphate + FAD (R00161, EC 2.7.7.2). Catalysed by riboflavin kinase / FMN adenylyltransferase: QBD29_04335.
* Demethylmenaquinol <=> Menaquinol. Demethylmenaquinol + S-Adenosyl-L-methionine <=> Menaquinol + S-Adenosyl-L-homocysteine (R09736, EC 2.1.1.163). Catalysed by demethylmenaquinone methyltransferase / 2-methoxy-6-polyprenyl-1,4-benzoquinol methylase: ubiE (QBD29_17270).
* 4-Hydroxybenzoate + all-trans-Polyprenyl diphosphate <=> 4-Hydroxy-3-polyprenylbenzoate. all-trans-Polyprenyl diphosphate + 4-Hydroxybenzoate <=> 4-Hydroxy-3-polyprenylbenzoate + Diphosphate (R05000, EC 2.5.1.39). Catalysed by 4-hydroxybenzoate polyprenyltransferase: ubiA (QBD29_14285).
* 2-Polyprenyl-6-hydroxyphenol <=> 2-Polyprenyl-6-methoxyphenol. 2-Polyprenyl-6-hydroxyphenol + S-Adenosyl-L-methionine <=> 2-Polyprenyl-6-methoxyphenol + S-Adenosyl-L-homocysteine (R08769, EC 2.1.1.222). Catalysed by 2-polyprenyl-6-hydroxyphenyl methylase / 3-demethylubiquinone-9 3-methyltransferase: ubiG (QBD29_00935).
* 2-Methoxy-6-all-trans-polyprenyl-1,4-benzoquinol <=> 5-Methoxy-2-methyl-3-(all-trans-polyprenyl)benzene-1,4-diol. S-Adenosyl-L-methionine + 2-Methoxy-6-all-trans-polyprenyl-1,4-benzoquinol <=> S-Adenosyl-L-homocysteine + 5-Methoxy-2-methyl-3-(all-trans-polyprenyl)benzene-1,4-diol (R09737, EC 2.1.1.201). Catalysed by demethylmenaquinone methyltransferase / 2-methoxy-6-polyprenyl-1,4-benzoquinol methylase: ubiE.
* 3-Demethylubiquinol <=> Ubiquinol. S-Adenosyl-L-methionine + 3-Demethylubiquinol <=> S-Adenosyl-L-homocysteine + Ubiquinol (R12657, EC 2.1.1.64). Catalysed by 2-polyprenyl-6-hydroxyphenyl methylase / 3-demethylubiquinone-9 3-methyltransferase: ubiG.
* D-Fructose 6-phosphate <=> D-Mannose 6-phosphate. D-Mannose 6-phosphate <=> D-Fructose 6-phosphate (R00772, EC 5.3.1.8). Catalysed by mannose-1-phosphate guanylyltransferase / mannose-6-phosphate isomerase: QBD29_15070.
* D-Mannose 1-phosphate <=> GDP-mannose. GTP + D-Mannose 1-phosphate <=> Diphosphate + GDP-mannose (R00885, EC 2.7.7.13). Catalysed by mannose-1-phosphate guanylyltransferase / mannose-6-phosphate isomerase: QBD29_15070.
* Glycine <=> 5-Aminolevulinate. Succinyl-CoA + Glycine <=> 5-Aminolevulinate + CoA + CO2 (R00830, EC 2.3.1.37). Catalysed by 5-aminolevulinate synthase: hemA (QBD29_11705).
* Anthraniloyl-CoA <=> 2-Methylquinolin-4-ol. Anthraniloyl-CoA + 2 Malonyl-CoA <=> 2-Methylquinolin-4-ol + 3 CO2 + 3 CoA (R12049, EC 2.3.1.-). Catalysed by acyl carrier protein: QBD29_09250, QBD29_12085.
* Indoleglycerol phosphate <=> Indole. Indoleglycerol phosphate <=> Indole + D-Glyceraldehyde 3-phosphate (R02340, EC 4.2.1.20). Catalysed by tryptophan synthase alpha chain: trpA; tryptophan synthase beta chain: trpB.
* L-Methionine <=> S-Adenosyl-L-methionine. Orthophosphate + Diphosphate + S-Adenosyl-L-methionine <=> ATP + L-Methionine + H2O (R00177, EC 2.5.1.6). Catalysed by S-adenosylmethionine synthetase: metK (QBD29_15745).
* (2S,4S)-4-Hydroxy-2,3,4,5-tetrahydrodipicolinate <=> 2,3,4,5-Tetrahydrodipicolinate. 2,3,4,5-Tetrahydrodipicolinate + NAD+ + H2O <=> (2S,4S)-4-Hydroxy-2,3,4,5-tetrahydrodipicolinate + NADH + H+ (R04198, EC 1.17.1.8). Catalysed by 4-hydroxy-tetrahydrodipicolinate reductase: dapB (QBD29_04035).
* (2S,4S)-4-Hydroxy-2,3,4,5-tetrahydrodipicolinate <=> 2,3,4,5-Tetrahydrodipicolinate. 2,3,4,5-Tetrahydrodipicolinate + NADP+ + H2O <=> (2S,4S)-4-Hydroxy-2,3,4,5-tetrahydrodipicolinate + NADPH + H+ (R04199, EC 1.17.1.8). Catalysed by 4-hydroxy-tetrahydrodipicolinate reductase: dapB.
* LL-2,6-Diaminoheptanedioate <=> meso-2,6-Diaminoheptanedioate (R02735, EC 5.1.1.7). Catalysed by diaminopimelate epimerase: dapF (QBD29_16720).
* meso-2,6-Diaminoheptanedioate <=> L-Lysine. meso-2,6-Diaminoheptanedioate <=> L-Lysine + CO2 (R00451, EC 4.1.1.20). Catalysed by diaminopimelate decarboxylase: lysA (QBD29_16210).
* L-Tryptophan <=> Tryptamine. L-Tryptophan <=> Tryptamine + CO2 (R00685, EC 4.1.1.105, 4.1.1.28). Catalysed by aromatic-L-amino-acid/L-tryptophan decarboxylase: QBD29_12350.
* L-Serine <=> O-Acetyl-L-serine. L-Serine + Acetyl-CoA <=> O-Acetyl-L-serine + CoA (R00586, EC 2.3.1.30). Catalysed by serine O-acetyltransferase: cysE (QBD29_11985).
* O-Phospho-L-homoserine <=> L-Threonine. O-Phospho-L-homoserine + H2O <=> L-Threonine + Orthophosphate (R01466, EC 4.2.3.1). Catalysed by threonine synthase: thrC (QBD29_06220).
* Phenylpyruvate <=> L-Phenylalanine. L-Phenylalanine + 2-Oxoglutarate <=> Phenylpyruvate + L-Glutamate (R00694, EC 2.6.1.1, 2.6.1.57). Catalysed by aspartate aminotransferase: QBD29_11720; aromatic-amino-acid transaminase: QBD29_02740.
* Prephenate <=> L-Arogenate. Oxaloacetate + L-Arogenate <=> L-Aspartate + Prephenate (R01731, EC 2.6.1.57). Catalysed by aromatic-amino-acid transaminase: QBD29_02740.
